# Metabolic pathways - Sphingomonas sp. LK11 (part 7 of 7)
KEGG pathway splk01100
Organism: Sphingomonas sp. LK11 (Prokaryotes > Bacteria > Alphaproteobacteria > Sphingomonas)
Genes are placed on KEGG's reference pathway by orthology. The organism may not use every step.

Further reactions:
* Arabinan <=> L-Arabinose. Arabinan + H2O <=> Arabinan + L-Arabinose (R01762, EC 3.2.1.55). Catalysed by alpha-L-arabinofuranosidase: AV944_02275, AV944_08675; arabinoxylan arabinofuranohydrolase: AV944_00775.
* Lactose <=> alpha-D-Glucose + D-Galactose. Lactose + H2O <=> alpha-D-Glucose + D-Galactose (R01678, EC 3.2.1.23). Catalysed by beta-galactosidase: AV944_02280, AV944_05130, AV944_07955, AV944_13130.
* Raffinose <=> Sucrose. Raffinose + H2O <=> D-Galactose + Sucrose (R01103, EC 3.2.1.22). Catalysed by alpha-galactosidase: AV944_06295, AV944_13440.
* Melibiose <=> D-Glucose. Melibiose + H2O <=> D-Galactose + D-Glucose (R01101, EC 3.2.1.22). Catalysed by alpha-galactosidase: AV944_06295, AV944_13440.
* D-Gal alpha 1->6D-Gal alpha 1->6D-Glucose <=> D-Galactose. D-Gal alpha 1->6D-Gal alpha 1->6D-Glucose + H2O <=> D-Galactose + Melibiose (R05549, EC 3.2.1.22). Catalysed by alpha-galactosidase: AV944_06295, AV944_13440.
* Raffinose <=> Stachyose. Stachyose + H2O <=> Raffinose + D-Galactose (R03634, EC 3.2.1.22). Catalysed by alpha-galactosidase: AV944_06295, AV944_13440.
* sn-Glycerol 3-phosphate <=> Glycerone phosphate. sn-Glycerol 3-phosphate + NAD+ <=> Glycerone phosphate + NADH + H+ (R00842, EC 1.1.1.94). Catalysed by glycerol-3-phosphate dehydrogenase (NAD(P)+): AV944_02160.
* sn-Glycerol 3-phosphate <=> Glycerone phosphate. sn-Glycerol 3-phosphate + NADP+ <=> Glycerone phosphate + NADPH + H+ (R00844, EC 1.1.1.94). Catalysed by glycerol-3-phosphate dehydrogenase (NAD(P)+): AV944_02160.
* sn-Glycerol 3-phosphate <=> Glycerol. ATP + Glycerol <=> ADP + sn-Glycerol 3-phosphate (R00847, EC 2.7.1.30). Catalysed by glycerol kinase: AV944_08050.
* sn-Glycerol 3-phosphate <=> Glycerone phosphate. sn-Glycerol 3-phosphate + FAD <=> Glycerone phosphate + FADH2 (R00848, EC 1.1.5.3). Catalysed by glycerol-3-phosphate dehydrogenase: AV944_08045.
* sn-Glycerol 3-phosphate <=> 1-Acyl-sn-glycerol 3-phosphate. Acyl phosphate + sn-Glycerol 3-phosphate <=> 1-Acyl-sn-glycerol 3-phosphate + Orthophosphate (R12241, EC 2.3.1.275). Catalysed by acyl phosphate:glycerol-3-phosphate acyltransferase: AV944_05310.
* N-Acetyl-D-glucosamine 6-phosphate <=> D-Glucosamine 6-phosphate. N-Acetyl-D-glucosamine 6-phosphate + H2O <=> D-Glucosamine 6-phosphate + Acetate (R02059, EC 3.5.1.25). Catalysed by N-acetylglucosamine-6-phosphate deacetylase: AV944_13135.
* Phytic acid <=> Inositol 1,2,3,5,6-pentakisphosphate. Phytic acid + H2O <=> Inositol 1,2,3,5,6-pentakisphosphate + Orthophosphate (R03372, EC 3.1.3.26). Catalysed by 4-phytase / acid phosphatase: AV944_00945, AV944_08690.
* Lactosylceramide <=> Globotriaosylceramide. H2O + Globotriaosylceramide <=> D-Galactose + Lactosylceramide (R05961, EC 3.2.1.22). Catalysed by alpha-galactosidase: AV944_06295, AV944_13440.
* Globotriaosylceramide <=> Globoside. H2O + Globoside <=> N-Acetyl-D-galactosamine + Globotriaosylceramide (R05963, EC 3.2.1.52). Catalysed by hexosaminidase: AV944_14975.
* GM3 <=> GM2. GM2 + H2O <=> GM3 + N-Acetyl-D-galactosamine (R06004, EC 3.2.1.52). Catalysed by hexosaminidase: AV944_14975.
* CDP-diacylglycerol <=> Phosphatidylglycerophosphate. CDP-diacylglycerol + sn-Glycerol 3-phosphate <=> CMP + Phosphatidylglycerophosphate (R01801, EC 2.7.8.5). Catalysed by CDP-diacylglycerol---glycerol-3-phosphate 3-phosphatidyltransferase: AV944_10530.
* Cardiolipin <=> Phosphatidylglycerol. 2 Phosphatidylglycerol <=> Cardiolipin + Glycerol (R07390, EC 2.7.8.-). Catalysed by cardiolipin synthase A/B: AV944_02640.
* D-Glucose 6-phosphate <=> D-Glucose. ATP + D-Glucose <=> ADP + D-Glucose 6-phosphate (R00299, EC 2.7.1.2). Catalysed by glucokinase: AV944_12245.
* D-Glucose 6-phosphate <=> D-Fructose 6-phosphate (R00771, EC 5.3.1.9). Catalysed by glucose-6-phosphate isomerase: AV944_15965.
* D-Glucose 6-phosphate <=> 1D-myo-Inositol 3-phosphate (R07324, EC 5.5.1.4). Catalysed by myo-inositol-1-phosphate synthase: AV944_05840, AV944_17710.
* Lactosylceramide <=> Glucosylceramide. Lactosylceramide + H2O <=> Glucosylceramide + D-Galactose (R03355, EC 3.2.1.23). Catalysed by beta-galactosidase: AV944_02280, AV944_05130, AV944_07955, AV944_13130.
* Lactosylceramide sulfate <=> Gangliotriaosylceramide-II3 sulfate. Gangliotriaosylceramide-II3 sulfate + H2O <=> Lactosylceramide sulfate + N-Acetyl-D-galactosamine (R12963, EC 3.2.1.52). Catalysed by hexosaminidase: AV944_14975.
* Glutathione <=> Cys-Gly. Glutathione + H2O <=> Cys-Gly + L-Glutamate (R00494, EC 3.4.19.13). Catalysed by gamma-glutamyltranspeptidase / glutathione hydrolase: AV944_16745.
* Cys-Gly <=> Glycine + L-Cysteine. Cys-Gly + H2O <=> L-Cysteine + Glycine (R00899, EC 3.4.11.1). Catalysed by leucyl aminopeptidase: AV944_11410, AV944_12750.
* Glutathione <=> (5-L-Glutamyl)-L-amino acid. Glutathione + L-Amino acid <=> Cys-Gly + (5-L-Glutamyl)-L-amino acid (R01262, EC 2.3.2.2). Catalysed by gamma-glutamyltranspeptidase / glutathione hydrolase: AV944_16745.
* Glutathione <=> R-S-Glutathione. RX + Glutathione <=> Halide + R-S-Glutathione (R03522, EC 2.5.1.18). Catalysed by glutathione S-transferase: AV944_03120, AV944_03965, AV944_06535, AV944_07510, AV944_12110, AV944_12580, AV944_15975.
* R-S-Glutathione <=> R-S-Cysteinylglycine. R-S-Glutathione + H2O <=> R-S-Cysteinylglycine + L-Glutamate (R03916, EC 2.3.2.2). Catalysed by gamma-glutamyltranspeptidase / glutathione hydrolase: AV944_16745.
* R-S-Cysteinylglycine <=> S-Substituted L-cysteine. R-S-Cysteinylglycine + H2O <=> S-Substituted L-cysteine + Glycine (R04951, EC 3.4.11.1). Catalysed by leucyl aminopeptidase: AV944_11410, AV944_12750.
* Glutathione disulfide <=> Glutathione. 2 Glutathione + NADP+ <=> Glutathione disulfide + NADPH + H+ (R00115, EC 1.8.1.7). Catalysed by glutathione reductase (NADPH): AV944_15970.
* Glutathione disulfide <=> Glutathione. Hydrogen peroxide + 2 Glutathione <=> Glutathione disulfide + 2 H2O (R00274, EC 1.11.1.9). Catalysed by glutathione peroxidase: AV944_12175.
* Glutathione disulfide <=> Glutathione. 2 Glutathione + ROOH <=> Glutathione disulfide + H2O + ROH (R12578, EC 1.11.1.27). Catalysed by glutaredoxin/glutathione-dependent peroxiredoxin: AV944_12630.
* L-Fucose <=> L-Fucono-1,5-lactone. L-Fucose + NAD+ <=> L-Fucono-1,5-lactone + NADH + H+ (R08926, EC 1.1.1.122). Catalysed by D-threo-aldose 1-dehydrogenase: AV944_06230.
* Nitroalkane <=> Nitrite. Ethylnitronate + Oxygen + Reduced FMN <=> Acetaldehyde + Nitrite + FMN + H2O (R00025, EC 1.13.12.16). Catalysed by nitronate monooxygenase: AV944_12420, AV944_15895.
* 4-Hydroxy-2-oxoglutarate <=> Glyoxylate. 4-Hydroxy-2-oxoglutarate <=> Pyruvate + Glyoxylate (R00470, EC 4.1.3.42). Catalysed by 2-dehydro-3-deoxyphosphogluconate aldolase / (4S)-4-hydroxy-2-oxoglutarate aldolase: AV944_12250.
* L-Asparagine <=> L-Aspartate. L-Asparagine + H2O <=> L-Aspartate + Ammonia (R00485, EC 3.5.1.1). Catalysed by L-asparaginase / beta-aspartyl-peptidase: AV944_02955.
* Nitrile <=> Ammonia. Nitrile + 2 H2O <=> Carboxylate + Ammonia (R00540, EC 3.5.5.1). Catalysed by nitrilase: AV944_07755.
* L-Asparagine <=> L-Aspartate. ATP + L-Aspartate + L-Glutamine + H2O <=> AMP + Diphosphate + L-Asparagine + L-Glutamate (R00578, EC 6.3.5.4). Catalysed by asparagine synthase (glutamine-hydrolysing): AV944_13790.
* ITP <=> IMP. ITP + H2O <=> IMP + Diphosphate (R00720, EC 3.6.1.66). Catalysed by XTP/dITP diphosphohydrolase: AV944_15245; nucleoside triphosphate diphosphatase: mazG.
* ITP <=> IDP. ATP + IDP <=> ADP + ITP (R00722, EC 2.7.4.6). Catalysed by nucleoside-diphosphate kinase: ndk.
* Ethanol <=> Acetaldehyde. Ethanol + NADP+ <=> Acetaldehyde + NADPH + H+ (R00746, EC 1.1.1.2). Catalysed by alcohol dehydrogenase (NADP+): AV944_02805.
* Ethanol <=> Acetaldehyde. Ethanol + NAD+ <=> Acetaldehyde + NADH + H+ (R00754, EC 1.1.1.1). Catalysed by S-(hydroxymethyl)glutathione dehydrogenase / alcohol dehydrogenase: AV944_14260; alcohol dehydrogenase, propanol-preferring: AV944_01540.
* Sucrose 6'-phosphate <=> UDP-glucose. UDP-glucose + D-Fructose 6-phosphate <=> UDP + Sucrose 6'-phosphate (R00766, EC 2.4.1.14). Catalysed by sucrose-phosphate synthase: AV944_13210.
* D-Sorbitol <=> D-Fructose. D-Sorbitol + NAD+ <=> D-Fructose + NADH + H+ (R00875, EC 1.1.1.14). Catalysed by L-iditol 2-dehydrogenase: AV944_09400.
* Dolichyl phosphate D-mannose <=> GDP-mannose + Dolichyl phosphate. GDP-mannose + Dolichyl phosphate <=> GDP + Dolichyl phosphate D-mannose (R01009, EC 2.4.1.83). Catalysed by dolichol-phosphate mannosyltransferase: AV944_15685.
* ADP-ribose <=> D-Ribose 5-phosphate. ADP-ribose + H2O <=> AMP + D-Ribose 5-phosphate (R01054, EC 3.6.1.13, 3.6.1.-). Catalysed by ADP-ribose diphosphatase: AV944_00055.
* Acyl-[acyl-carrier protein] <=> trans-2,3-Dehydroacyl-[acyl-carrier protein]. Acyl-[acyl-carrier protein] + NADP+ <=> trans-2,3-Dehydroacyl-[acyl-carrier protein] + NADPH + H+ (R01404, EC 1.3.1.10). Catalysed by enoyl-[acyl-carrier protein] reductase I: AV944_04660.
* 1,4-beta-D-Xylan <=> D-Xylose. D-Xylose + 1,4-beta-D-Xylan <=> 1,4-beta-D-Xylan + H2O (R01433, EC 3.2.1.37). Catalysed by xylan 1,4-beta-xylosidase: AV944_08965, AV944_09440, AV944_11925.
* D-Xylose <=> D-Xylonolactone. D-Xylose + NAD+ <=> D-Xylonolactone + NADH + H+ (R01429, EC 1.1.1.175). Catalysed by D-xylose 1-dehydrogenase: AV944_00255.
* D-Xylonolactone <=> D-Xylonate. D-Xylonolactone + H2O <=> D-Xylonate (R02427, EC 3.1.1.110). Catalysed by xylono-1,5-lactonase: AV944_00250.
* D-Xylonate <=> 2-Dehydro-3-deoxy-D-xylonate. D-Xylonate <=> 2-Dehydro-3-deoxy-D-xylonate + H2O (R02429, EC 4.2.1.82). Catalysed by xylonate dehydratase: AV944_00270.
* D-Xylose <=> D-Xylulose (R01432, EC 5.3.1.5). Catalysed by xylose isomerase: AV944_11890.
* Cob(I)alamin <=> Cobamide coenzyme. ATP + Cob(I)alamin <=> Triphosphate + Cobamide coenzyme (R01492, EC 2.5.1.17). Catalysed by cob(I)alamin adenosyltransferase: AV944_01340; cob(I)alamin adenosyltransferase: AV944_15435.
* Deoxycytidine <=> dCMP. dCMP + H2O <=> Deoxycytidine + Orthophosphate (R01664, EC 3.1.3.5). Catalysed by 5'/3'-nucleotidase: AV944_12465.
* Pyridoxal <=> Pyridoxamine. Pyridoxamine + H2O + Oxygen <=> Pyridoxal + Ammonia + Hydrogen peroxide (R01710, EC 1.4.3.5). Catalysed by pyridoxamine 5'-phosphate oxidase: AV944_04700.
* Pyridoxal <=> Pyridoxine. Pyridoxine + Oxygen <=> Pyridoxal + Hydrogen peroxide (R01711, EC 1.4.3.5). Catalysed by pyridoxamine 5'-phosphate oxidase: AV944_04700.
* (R)-S-Lactoylglutathione <=> (R)-Lactate. (R)-S-Lactoylglutathione + H2O <=> Glutathione + (R)-Lactate (R01736, EC 3.1.2.6). Catalysed by hydroxyacylglutathione hydrolase: AV944_01680, AV944_16550.
* N-Methylhistamine <=> Methylimidazole acetaldehyde. N-Methylhistamine + H2O + Oxygen <=> Methylimidazole acetaldehyde + Ammonia + Hydrogen peroxide (R04674, EC 1.4.3.4). Catalysed by monoamine oxidase: AV944_10030, AV944_13705.
* Mannitol <=> D-Mannitol 1-phosphate. D-Mannitol 1-phosphate + H2O <=> Mannitol + Orthophosphate (R02167, EC 3.1.3.22). Catalysed by mannitol-1-/sugar-/sorbitol-6-phosphatase: AV944_06025.
* Nicotinamide-beta-riboside <=> Nicotinamide D-ribonucleotide. Nicotinamide D-ribonucleotide + H2O <=> Nicotinamide-beta-riboside + Orthophosphate (R02323, EC 3.1.3.5). Catalysed by 5'/3'-nucleotidase: AV944_12465.
* Nicotinamide D-ribonucleotide <=> NAD+. NAD+ + H2O <=> AMP + Nicotinamide D-ribonucleotide (R00103, EC 3.6.1.22, 3.6.1.9). Catalysed by NAD+ diphosphatase: AV944_15910; nucleoside triphosphate diphosphatase: mazG.
* Nicotinamide D-ribonucleotide <=> NAD+. ATP + Nicotinamide D-ribonucleotide <=> Diphosphate + NAD+ (R00137, EC 2.7.7.18). Catalysed by nicotinate-nucleotide adenylyltransferase: AV944_16435.
* Nicotinamide D-ribonucleotide <=> Nicotinate D-ribonucleotide. Nicotinamide D-ribonucleotide + H2O <=> Nicotinate D-ribonucleotide + Ammonia (R02322, EC 3.5.1.42). Catalysed by nicotinamide-nucleotide amidase: AV944_11320.
* 2,4-Diketo-3-deoxy-L-fuconate <=> (S)-Lactate. 2,4-Diketo-3-deoxy-L-fuconate + H2O <=> (S)-Lactate + Pyruvate (R10691, EC 3.7.1.26). Catalysed by 2,4-didehydro-3-deoxy-L-rhamnonate hydrolase: AV944_06330.
* Deoxycytidine <=> Deoxyuridine. Deoxycytidine + H2O <=> Deoxyuridine + Ammonia (R02485, EC 3.5.4.5). Catalysed by cytidine deaminase: AV944_05540.
* Deoxyuridine <=> dUMP. ATP + Deoxyuridine <=> ADP + dUMP (R02099, EC 2.7.1.21). Catalysed by thymidine kinase: AV944_03370.
* Deoxyuridine <=> dUMP. dUMP + H2O <=> Deoxyuridine + Orthophosphate (R02102, EC 3.1.3.5). Catalysed by 5'/3'-nucleotidase: AV944_12465.
* (R)-S-Lactoylglutathione <=> Methylglyoxal. (R)-S-Lactoylglutathione <=> Glutathione + Methylglyoxal (R02530, EC 4.4.1.5). Catalysed by lactoylglutathione lyase: AV944_00840, AV944_08555, AV944_16545.
* beta-D-Fructose 6-phosphate <=> alpha-D-Glucose 6-phosphate. alpha-D-Glucose 6-phosphate <=> beta-D-Fructose 6-phosphate (R02740, EC 5.3.1.9). Catalysed by glucose-6-phosphate isomerase: AV944_15965.
* 3-Oxoacyl-[acyl-carrier protein] <=> (3R)-3-Hydroxyacyl-[acyl-carrier protein]. (3R)-3-Hydroxyacyl-[acyl-carrier protein] + NADP+ <=> 3-Oxoacyl-[acyl-carrier protein] + NADPH + H+ (R02767, EC 1.1.1.100). Catalysed by 3-oxoacyl-[acyl-carrier protein] reductase: AV944_11995, AV944_12280, AV944_17335.
* (3R)-3-Hydroxyacyl-[acyl-carrier protein] <=> trans-2,3-Dehydroacyl-[acyl-carrier protein]. (3R)-3-Hydroxyacyl-[acyl-carrier protein] <=> trans-2,3-Dehydroacyl-[acyl-carrier protein] + H2O (R10208, EC 4.2.1.59). Catalysed by 3-hydroxyacyl-[acyl-carrier-protein] dehydratase: AV944_08240.
* UDP-N-acetylmuramoyl-L-alanine <=> UDP-N-acetylmuramoyl-L-alanyl-D-glutamate. ATP + UDP-N-acetylmuramoyl-L-alanine + D-Glutamate <=> ADP + Orthophosphate + UDP-N-acetylmuramoyl-L-alanyl-D-glutamate (R02783, EC 6.3.2.9). Catalysed by UDP-N-acetylmuramoylalanine--D-glutamate ligase: AV944_14445.
* UDP-N-acetylmuramoyl-L-alanyl-gamma-D-glutamyl-L-lysine <=> UDPMurNAc(oyl-L-Ala-D-gamma-Glu-L-Lys-D-Ala-D-Ala). ATP + UDP-N-acetylmuramoyl-L-alanyl-gamma-D-glutamyl-L-lysine + D-Alanyl-D-alanine <=> ADP + Orthophosphate + UDPMurNAc(oyl-L-Ala-D-gamma-Glu-L-Lys-D-Ala-D-Ala) (R04573, EC 6.3.2.10). Catalysed by UDP-N-acetylmuramoyl-tripeptide--D-alanyl-D-alanine ligase: AV944_14455.
* UDPMurNAc(oyl-L-Ala-D-gamma-Glu-L-Lys-D-Ala-D-Ala) <=> MurAc(oyl-L-Ala-D-gamma-Glu-L-Lys-D-Ala-D-Ala)-diphospho-undecaprenol. UDPMurNAc(oyl-L-Ala-D-gamma-Glu-L-Lys-D-Ala-D-Ala) + di-trans,poly-cis-Undecaprenyl phosphate <=> UMP + MurAc(oyl-L-Ala-D-gamma-Glu-L-Lys-D-Ala-D-Ala)-diphospho-undecaprenol (R05629, EC 2.7.8.13). Catalysed by phospho-N-acetylmuramoyl-pentapeptide-transferase: mraY.
* MurAc(oyl-L-Ala-D-gamma-Glu-L-Lys-D-Ala-D-Ala)-diphospho-undecaprenol <=> Undecaprenyl-diphospho-N-acetylmuramoyl-(N-acetylglucosamine)-L-alanyl-gamma-D-glutamyl-L-lysyl-D-alanyl-D-alanine. MurAc(oyl-L-Ala-D-gamma-Glu-L-Lys-D-Ala-D-Ala)-diphospho-undecaprenol + UDP-N-acetyl-alpha-D-glucosamine <=> Undecaprenyl-diphospho-N-acetylmuramoyl-(N-acetylglucosamine)-L-alanyl-gamma-D-glutamyl-L-lysyl-D-alanyl-D-alanine + UDP (R05662, EC 2.4.1.227). Catalysed by UDP-N-acetylglucosamine--N-acetylmuramyl-(pentapeptide) pyrophosphoryl-undecaprenol N-acetylglucosamine transferase: AV944_14435.
* XTP <=> Xanthosine 5'-phosphate. XTP + H2O <=> Xanthosine 5'-phosphate + Diphosphate (R02720, EC 3.6.1.66). Catalysed by XTP/dITP diphosphohydrolase: AV944_15245.
* 5-Hydroxyindoleacetaldehyde <=> Serotonin. Serotonin + H2O + Oxygen <=> 5-Hydroxyindoleacetaldehyde + Ammonia + Hydrogen peroxide (R02908, EC 1.4.3.4). Catalysed by monoamine oxidase: AV944_10030, AV944_13705.
* Pantetheine <=> Pantetheine 4'-phosphate. ATP + Pantetheine <=> ADP + Pantetheine 4'-phosphate (R02971, EC 2.7.1.33). Catalysed by type III pantothenate kinase: AV944_12870.
* Leukotriene B4 <=> Leukotriene A4. Leukotriene A4 + H2O <=> Leukotriene B4 (R03057, EC 3.3.2.6). Catalysed by leukotriene-A4 hydrolase: AV944_05050.
* UDP-N-acetylmuramoyl-L-alanine <=> UDP-N-acetylmuramate. ATP + UDP-N-acetylmuramate + L-Alanine <=> ADP + Orthophosphate + UDP-N-acetylmuramoyl-L-alanine (R03193, EC 6.3.2.8). Catalysed by UDP-N-acetylmuramate--alanine ligase: AV944_16515.
* 3'-AMP <=> Adenosine. 3'-AMP + H2O <=> Adenosine + Orthophosphate (R01562, EC 3.1.3.6). Catalysed by 5'/3'-nucleotidase: AV944_12465.
* 3'-UMP <=> Uridine. 3'-UMP + H2O <=> Uridine + Orthophosphate (R01877, EC 3.1.3.6). Catalysed by 5'/3'-nucleotidase: AV944_12465.
* Carbamate <=> Carbamoyl phosphate. ATP + Carbamate <=> ADP + Carbamoyl phosphate (R01395, EC 6.3.5.5). Catalysed by carbamoyl-phosphate synthase large subunit: AV944_13465; carbamoyl-phosphate synthase small subunit: AV944_13470.
* D-Allose 6-phosphate <=> D-Allulose 6-phosphate (R09030, EC 5.3.1.6). Catalysed by ribose 5-phosphate isomerase B: AV944_03995.
* L-Selenocysteine <=> L-Alanine + Hydrogen selenide. L-Selenocysteine + Reduced acceptor <=> Hydrogen selenide + L-Alanine + Acceptor (R03599, EC 4.4.1.16). Catalysed by cysteine desulfurase / selenocysteine lyase: AV944_06010.
* Aminoacetone <=> Methylglyoxal. Aminoacetone + H2O + Oxygen <=> Methylglyoxal + Ammonia + Hydrogen peroxide (R02529, EC 1.4.3.4). Catalysed by monoamine oxidase: AV944_10030, AV944_13705.
* Phylloquinone <=> Phylloquinol. Phylloquinone + NADH + H+ <=> Phylloquinol + NAD+ (R03816, EC 1.6.5.2). Catalysed by NAD(P)H dehydrogenase (quinone): AV944_08585; NAD(P)H dehydrogenase (quinone): AV944_14710.
* Glutaminyl-tRNA <=> L-Glutamyl-tRNA(Gln). Glutaminyl-tRNA + L-Glutamate + Orthophosphate + ADP <=> L-Glutamyl-tRNA(Gln) + L-Glutamine + ATP + H2O (R03905, EC 6.3.5.7). Catalysed by aspartyl-tRNA(Asn)/glutamyl-tRNA(Gln) amidotransferase subunit A: gatA (AV944_14115); aspartyl-tRNA(Asn)/glutamyl-tRNA(Gln) amidotransferase subunit B: gatB (AV944_14105); aspartyl-tRNA(Asn)/glutamyl-tRNA(Gln) amidotransferase subunit C: AV944_14120.
* 3'-CMP <=> Cytidine. 3'-CMP + H2O <=> Cytidine + Orthophosphate (R02370, EC 3.1.3.6). Catalysed by 5'/3'-nucleotidase: AV944_12465.
* 3-Hydroxyisovaleryl-CoA <=> 3-Methylcrotonyl-CoA. 3-Hydroxyisovaleryl-CoA <=> 3-Methylcrotonyl-CoA + H2O (R04137, EC 4.2.1.17). Catalysed by enoyl-CoA hydratase: AV944_16605.
* Globoside <=> alpha-D-Galactosyl-(1->4)-beta-D-galactosyl-(1->4)-beta-D-glucosyl-(1<->1)-ceramide. alpha-D-Galactosyl-(1->4)-beta-D-galactosyl-(1->4)-beta-D-glucosyl-(1<->1)-ceramide + N-Acetyl-D-galactosamine <=> Globoside + H2O (R04184, EC 3.2.1.52). Catalysed by hexosaminidase: AV944_14975.
* alpha-D-Galactosyl-(1->4)-beta-D-galactosyl-(1->4)-beta-D-glucosyl-(1<->1)-ceramide <=> Lactosylceramide. alpha-D-Galactosyl-(1->4)-beta-D-galactosyl-(1->4)-beta-D-glucosyl-(1<->1)-ceramide + H2O <=> D-Galactose + Lactosylceramide (R03618, EC 3.2.1.22). Catalysed by alpha-galactosidase: AV944_06295, AV944_13440.
* (2S,3S)-3-Hydroxy-2-methylbutanoyl-CoA <=> 2-Methylbut-2-enoyl-CoA. (2S,3S)-3-Hydroxy-2-methylbutanoyl-CoA <=> 2-Methylbut-2-enoyl-CoA + H2O (R04204, EC 4.2.1.17). Catalysed by enoyl-CoA hydratase: AV944_16605.
* O-1-Alk-1-enyl-2-acyl-sn-glycero-3-phosphoethanolamine <=> 1-Alkenyl-2-acylglycerol. O-1-Alk-1-enyl-2-acyl-sn-glycero-3-phosphoethanolamine + H2O <=> 1-Alkenyl-2-acylglycerol + Ethanolamine phosphate (R07381, EC 3.1.4.3). Catalysed by phospholipase C: AV944_06995.
* N-Acetyl-D-galactosaminyl-(N-acetylneuraminyl)-D-galactosyl-D-glucosylceramide <=> GM3. N-Acetyl-D-galactosaminyl-(N-acetylneuraminyl)-D-galactosyl-D-glucosylceramide + H2O <=> GM3 + N-Acetyl-D-galactosamine (R04586, EC 3.2.1.52). Catalysed by hexosaminidase: AV944_14975.
* Phenylpropanoate <=> cis-3-(Carboxy-ethyl)-3,5-cyclo-hexadiene-1,2-diol. Phenylpropanoate + Oxygen + NADH + H+ <=> cis-3-(Carboxy-ethyl)-3,5-cyclo-hexadiene-1,2-diol + NAD+ (R06782, EC 1.14.12.19). Catalysed by 3-phenylpropionate/trans-cinnamate dioxygenase ferredoxin reductase component: AV944_13445.
* 5-Hydroxykynurenamine <=> 4,6-Dihydroxyquinoline. 5-Hydroxykynurenamine + H2O + Oxygen <=> 4,6-Dihydroxyquinoline + Ammonia + Hydrogen peroxide + H2O (R04908, EC 1.4.3.4). Catalysed by monoamine oxidase: AV944_10030, AV944_13705.
* L-Selenocystathionine <=> Selenohomocysteine. L-Selenocystathionine + H2O <=> Selenohomocysteine + Ammonia + Pyruvate (R04941, EC 4.4.1.13). Catalysed by cysteine-S-conjugate beta-lyase: AV944_16960.
* Selenohomocysteine <=> L-Selenomethionine. Selenohomocysteine + 5-Methyltetrahydropteroyltri-L-glutamate <=> L-Selenomethionine + Tetrahydropteroyltri-L-glutamate (R09365, EC 2.1.1.13). Catalysed by 5-methyltetrahydrofolate--homocysteine methyltransferase: AV944_14670, AV944_14675.
* L-Selenomethionine <=> Methaneselenol. L-Selenomethionine + H2O <=> Methaneselenol + Ammonia + 2-Oxobutanoate (R04770, EC 4.4.1.11). Catalysed by methionine-gamma-lyase: AV944_03730, AV944_17065.
* L-Selenomethionine <=> Selenomethionyl-tRNA(Met). ATP + L-Selenomethionine + tRNA(Met) <=> AMP + Diphosphate + Selenomethionyl-tRNA(Met) (R04773, EC 6.1.1.10). Catalysed by methionyl-tRNA synthetase: AV944_11250.
* D-Urobilinogen <=> Bilirubin beta-diglucuronide. Bilirubin beta-diglucuronide + 2 H2O + 3 Reduced acceptor <=> D-Urobilinogen + 2 D-Glucuronate + 3 Acceptor (R04979, EC 3.2.1.31). Catalysed by beta-glucuronidase: AV944_08990.
* GA2 <=> Lactosylceramide. GA2 + H2O <=> Lactosylceramide + N-Acetyl-D-galactosamine (R03492, EC 3.2.1.52). Catalysed by hexosaminidase: AV944_14975.
* Guanosine 3'-phosphate <=> Guanosine. Guanosine 3'-phosphate + H2O <=> Guanosine + Orthophosphate (R02148, EC 3.1.3.6). Catalysed by 5'/3'-nucleotidase: AV944_12465.
* trans-3-Chloroallyl aldehyde <=> trans-3-Chloro-2-propene-1-ol. trans-3-Chloro-2-propene-1-ol + NAD+ <=> trans-3-Chloroallyl aldehyde + NADH + H+ (R05233, EC 1.1.1.1). Catalysed by S-(hydroxymethyl)glutathione dehydrogenase / alcohol dehydrogenase: AV944_14260; alcohol dehydrogenase, propanol-preferring: AV944_01540.
* cis-3-Chloroallyl aldehyde <=> cis-3-Chloro-2-propene-1-ol. cis-3-Chloro-2-propene-1-ol + NAD+ <=> cis-3-Chloroallyl aldehyde + NADH + H+ (R05234, EC 1.1.1.1). Catalysed by S-(hydroxymethyl)glutathione dehydrogenase / alcohol dehydrogenase: AV944_14260; alcohol dehydrogenase, propanol-preferring: AV944_01540.
* Chloroacetic acid <=> Glycolate. Chloroacetic acid + H2O <=> Glycolate + Hydrochloric acid (R05287, EC 3.8.1.2). Catalysed by 2-haloacid dehalogenase: AV944_05245.
* cis-2-Chloro-4-carboxymethylenebut-2-en-1,4-olide <=> 2-Chloromaleylacetate. cis-2-Chloro-4-carboxymethylenebut-2-en-1,4-olide + H2O <=> 2-Chloromaleylacetate (R05511, EC 3.1.1.45). Catalysed by carboxymethylenebutenolidase: AV944_02390, AV944_04495, AV944_15980.
* L-Allothreonine <=> Glycine. L-Allothreonine <=> Glycine + Acetaldehyde (R06171, EC 4.1.2.48). Catalysed by threonine aldolase: AV944_03155, AV944_03310.
* 4-Fluoromuconolactone <=> 2-Maleylacetate. 4-Fluoromuconolactone + H2O <=> 2-Maleylacetate + Hydrofluoric acid (R08121, EC 3.1.1.45). Catalysed by carboxymethylenebutenolidase: AV944_02390, AV944_04495, AV944_15980.
* Linamarin <=> Acetone cyanohydrin. Linamarin + H2O <=> Acetone cyanohydrin + beta-D-Glucose (R10040, EC 3.2.1.21). Catalysed by beta-glucosidase: AV944_07190, AV944_10250, AV944_11910, AV944_13185; beta-glucosidase: AV944_06955.
* 2-Dehydro-3-deoxy-L-fuconate <=> 2,4-Diketo-3-deoxy-L-fuconate. 2-Dehydro-3-deoxy-L-fuconate + NAD+ <=> 2,4-Diketo-3-deoxy-L-fuconate + NADH + H+ (R10690, EC 1.1.1.434). Catalysed by 2-dehydro-3-deoxy-L-fuconate 4-dehydrogenase: AV944_06220.
* L-Allothreonine <=> L-2-Amino-3-oxobutanoic acid. L-Allothreonine + NADP+ <=> L-2-Amino-3-oxobutanoic acid + NADPH + H+ (R10851, EC 1.1.1.381). Catalysed by 3-hydroxy acid dehydrogenase / malonic semialdehyde reductase: AV944_09380.
* (S)-2-Aminobutanoate <=> 2-Oxobutanoate. (S)-2-Aminobutanoate + 2-Oxoglutarate <=> 2-Oxobutanoate + L-Glutamate (R10991, EC 2.6.1.42). Catalysed by branched-chain amino acid aminotransferase: AV944_08410.
* (S)-2-Aminobutanoate <=> gamma-L-Glutamyl-L-2-aminobutyrate. ATP + L-Glutamate + (S)-2-Aminobutanoate <=> ADP + Orthophosphate + gamma-L-Glutamyl-L-2-aminobutyrate (R10993, EC 6.3.2.2). Catalysed by glutamate---cysteine ligase: AV944_17205.
* gamma-L-Glutamyl-L-2-aminobutyrate <=> Ophthalmate. ATP + gamma-L-Glutamyl-L-2-aminobutyrate + Glycine <=> ADP + Orthophosphate + Ophthalmate (R10994, EC 6.3.2.3). Catalysed by glutathione synthase: AV944_15305.
* Acyl-[acyl-carrier protein] <=> Acyl phosphate. Acyl-[acyl-carrier protein] + Orthophosphate <=> Acyl phosphate + Acyl-carrier protein (R12240, EC 2.3.1.274). Catalysed by phosphate acyltransferase: AV944_01700.
* Daidzin <=> Daidzein. Daidzin + H2O <=> Daidzein + beta-D-Glucose (R13051, EC 3.2.1.21). Catalysed by beta-glucosidase: AV944_07190, AV944_10250, AV944_11910, AV944_13185; beta-glucosidase: AV944_06955.

Other genes on the map:
* AV944_15810: ubiquinol-cytochrome c reductase iron-sulfur subunit [K00411; EC 7.1.1.8]
* AV944_15815: cytochrome B [K00412]
* AV944_15820: cytochrome C [K00413]
* AV944_15735: ATP synthase F0F1 subunit A [K02108]
* AV944_15720: ATP synthase subunit B [K02109]
* AV944_15725: ATPase [K02109]
* AV944_15730: ATP synthase subunit C [K02110]
* AV944_05330: ATP synthase subunit alpha [K02111; EC 7.1.2.2, 7.2.2.1]
* AV944_05345: ATP synthase subunit beta [K02112; EC 7.1.2.2, 7.2.2.1]
* AV944_05325: ATP synthase subunit delta [K02113]
* atpC (AV944_05355): ATP synthase F0F1 subunit epsilon [K02114]
* AV944_05335: ATP synthase F0F1 subunit gamma [K02115]
* AV944_02795: cytochrome C oxidase assembly protein [K02258]
* AV944_02820: cytochrome C oxidase subunit I [K02274; EC 7.1.1.9]
* AV944_02825: cytochrome C oxidase subunit II [K02275; EC 7.1.1.9]
* AV944_14005: cytochrome B [K02275; EC 7.1.1.9]
* AV944_02790: cytochrome B562 [K02276; EC 7.1.1.9]
* AV944_10795: cytochrome o ubiquinol oxidase subunit III [K02299]
* AV944_17275: cytochrome o ubiquinol oxidase subunit III [K02299]
* AV944_10800: cytochrome o ubiquinol oxidase subunit IV [K02300]
* AV944_17270: cytochrome O ubiquinol oxidase [K02300]
* AV944_14465: peptidoglycan glycosyltransferase [K03587; EC 3.4.16.4]
* AV944_13765: monofunctional biosynthetic peptidoglycan transglycosylase [K03814; EC 2.4.99.28]
* AV944_11675: pyridine nucleotide-disulfide oxidoreductase [K03885; EC 1.6.5.9]
* AV944_01910: penicillin-binding protein [K05366; EC 2.4.99.28, 3.4.16.4]
* AV944_03165: penicillin-binding protein [K05366; EC 2.4.99.28, 3.4.16.4]
* AV944_17040: penicillin-binding protein [K05366; EC 2.4.99.28, 3.4.16.4]
* AV944_12335: penicillin-binding protein 2 [K05515; EC 3.4.16.4]
* AV944_08730: peptidase S11 [K07258; EC 3.4.16.4]
* AV944_14705: D-alanyl-D-alanine carboxypeptidase [K07260; EC 3.4.17.14]
* AV944_06155: cytochrome C [K08738]
* AV944_08160: cytochrome C [K08738]
* AV944_15900: cytochrome C [K08738]
* AV944_14010: cytochrome ubiquinol oxidase subunit I [K15408; EC 7.1.1.9]

Modules complete in this genome:
* Valine/isoleucine biosynthesis, pyruvate => valine / 2-oxobutanoate => isoleucine (M00019)
* Serine biosynthesis, glycerate-3P => serine (M00020)
* Cysteine biosynthesis, serine => cysteine (M00021)
* Shikimate pathway, phosphoenolpyruvate + erythrose-4P => chorismate (M00022)
* Tryptophan biosynthesis, chorismate => tryptophan (M00023)
* Phenylalanine biosynthesis, chorismate => phenylpyruvate => phenylalanine (M00024)
* Histidine biosynthesis, PRPP => histidine (M00026)
* Ornithine biosynthesis, glutamate => ornithine (M00028)
* De novo purine biosynthesis, PRPP + glutamine => IMP (M00048)
* Adenine ribonucleotide biosynthesis, IMP => ADP,ATP (M00049)
* Guanine ribonucleotide biosynthesis, IMP => GDP,GTP (M00050)
* Pyrimidine ribonucleotide biosynthesis, UMP => UDP/UTP,CDP/CTP (M00052)
* Deoxyribonucleotide biosynthesis, ADP/GDP/CDP/UDP => dATP/dGTP/dCTP/dUTP (M00053)
* Tyrosine biosynthesis, chorismate => arogenate => tyrosine (M00040)
* beta-Oxidation, acyl-CoA synthesis (M00086)
* Glucuronate degradation, glucuronate => pyruvate + glyceraldehyde-3P (M00061)
* Tyrosine degradation, tyrosine => homogentisate (M00044)
* Succinate dehydrogenase, prokaryotes (M00149)
* Citrate cycle, first carbon oxidation, oxaloacetate => 2-oxoglutarate (M00010)
* Citrate cycle, second carbon oxidation, 2-oxoglutarate => oxaloacetate (M00011)
* Glyoxylate cycle (M00012)
* Glycolysis, core module involving three-carbon compounds (M00002)
* Gluconeogenesis, oxaloacetate => fructose-6P (M00003)
* Pentose phosphate pathway (Pentose phosphate cycle) (M00004)
* PRPP biosynthesis, ribose-5P => PRPP (M00005)
* Pentose phosphate pathway, oxidative phase, glucose-6P => ribulose-5P (M00006)
* NAD biosynthesis, aspartate => quinolinate => NAD (M00115)
* Glutathione biosynthesis, glutamate => glutathione (M00118)
* Pentose phosphate pathway, non-oxidative phase, fructose-6P => ribose-5P (M00007)
* Entner-Doudoroff pathway, glucose-6P => glyceraldehyde-3P + pyruvate (M00008)
* Citrate cycle (TCA cycle, Krebs cycle) (M00009)
* Proline biosynthesis, glutamate => proline (M00015)
* Lysine biosynthesis, succinyl-DAP pathway, aspartate => lysine (M00016)
* Threonine biosynthesis, aspartate => homoserine => threonine (M00018)
* Coenzyme A biosynthesis, pantothenate => CoA (M00120)
* Cobalamin biosynthesis, cobyrinate a,c-diamide => cobalamin (M00122)
* Biotin biosynthesis, pimeloyl-ACP/CoA => biotin (M00123)
* Lycopene biosynthesis, geranylgeranyl-PP => lycopene (M00097)
* Cytochrome bc1 complex respiratory unit (M00151)
* Cytochrome c oxidase, prokaryotes (M00155)
* UDP-Glc biosynthesis, Glc => UDP-Glc (M00549)
* Glycine cleavage system (M00621)
* Cytochrome o ubiquinol oxidase (M00417)
* Assimilatory nitrate reduction, nitrate => ammonia (M00531)
* Isoleucine biosynthesis, threonine => 2-oxobutanoate => isoleucine (M00570)
* Galacturonate degradation, bacteria, galacturonate => pyruvate + glyceraldehyde-3P (M00631)
* F-type ATPase, prokaryotes and chloroplasts (M00157)
* Leucine biosynthesis, 2-oxoisovalerate => 2-oxoisocaproate (M00432)
* Fatty acid biosynthesis, initiation (M00082)
* CAM (Crassulacean acid metabolism), dark (M00168)
* Pyruvate oxidation, pyruvate => acetyl-CoA (M00307)
* Phosphatidylcholine (PC) biosynthesis, PE => PC (M00091)
* Phosphatidylethanolamine (PE) biosynthesis, PA => PS => PE (M00093)
* CAM (Crassulacean acid metabolism), light (M00169)
* Arginine biosynthesis, ornithine => arginine (M00844)
* Glycogen degradation, glycogen => glucose-6P (M00855)
* Glycogen biosynthesis, glucose-1P => glycogen/starch (M00854)
* Lipoic acid biosynthesis, plants and bacteria, octanoyl-ACP => dihydrolipoyl-E2/H (M00881)
* Molybdenum cofactor biosynthesis, GTP => molybdenum cofactor (M00880)
* Proline degradation, proline => glutamate (M00970)
* UDP-GlcNAc biosynthesis, prokaryotes, Fru-6P => UDP-GlcNAc (M00909)
* Adenine ribonucleotide degradation, AMP => Urate (M00958)
* UDP-MurNAc biosynthesis, Fru-6P => UDP-MurNAc (M00995)
* UDP-GlcA/GalA biosynthesis, UDP-Glc => UDP-GlcA => UDP-GalA (M00999)
* UDP-ManNAcA biosynthesis, UDP-GlcNAc => UDP-ManNAcA (M01014)
* UDP-Galf biosynthesis, UDP-Glc => UDP-Galf (M01004)
* Zeaxanthin biosynthesis, lycopene => beta-carotene => zeaxanthin (M01045)
* GDP-Man biosynthesis, Fru-6P => GDP-Man (M01000)

Related pathways:
* Glycolysis / Gluconeogenesis; Citrate cycle (TCA cycle); Pentose phosphate pathway; Pentose and glucuronate interconversions; Fructose and mannose metabolism; Galactose metabolism; Ascorbate and aldarate metabolism; Fatty acid biosynthesis; Fatty acid degradation; Mycolic acid biosynthesis; Steroid biosynthesis; Ubiquinone and other terpenoid-quinone biosynthesis; Oxidative phosphorylation; Arginine biosynthesis; Purine metabolism; Pyrimidine metabolism; Alanine, aspartate and glutamate metabolism; Glycine, serine and threonine metabolism; Monobactam biosynthesis; Cysteine and methionine metabolism; Valine, leucine and isoleucine degradation; Valine, leucine and isoleucine biosynthesis; Lysine biosynthesis; Lysine degradation; Arginine and proline metabolism; Carbapenem biosynthesis; Histidine metabolism; Tyrosine metabolism; Phenylalanine metabolism; Chlorocyclohexane and chlorobenzene degradation; Benzoate degradation; Fluorobenzoate degradation; Tryptophan metabolism; Phenylalanine, tyrosine and tryptophan biosynthesis; Novobiocin biosynthesis; beta-Alanine metabolism; Taurine and hypotaurine metabolism; Selenocompound metabolism; Cyanoamino acid metabolism; D-Amino acid metabolism; Glutathione metabolism; Starch and sucrose metabolism; Other glycan degradation; Other types of O-glycan biosynthesis; Mannose type O-glycan biosynthesis; Amino sugar and nucleotide sugar metabolism; Streptomycin biosynthesis; O-Antigen nucleotide sugar biosynthesis; Exopolysaccharide biosynthesis; Peptidoglycan biosynthesis; Teichoic acid biosynthesis; Glycerolipid metabolism; Inositol phosphate metabolism; Glycerophospholipid metabolism; alpha-Linolenic acid metabolism; Sphingolipid metabolism; Pyruvate metabolism; Toluene degradation; Chloroalkane and chloroalkene degradation; Naphthalene degradation; Aminobenzoate degradation; Glyoxylate and dicarboxylate metabolism; Nitrotoluene degradation; Propanoate metabolism; Styrene degradation; Butanoate metabolism; C5-Branched dibasic acid metabolism; One carbon pool by folate; Methane metabolism; Carbon fixation by Calvin cycle; Other carbon fixation pathways; Thiamine metabolism; Riboflavin metabolism; Vitamin B6 metabolism; Nicotinate and nicotinamide metabolism; Pantothenate and CoA biosynthesis; Biotin metabolism; Lipoic acid metabolism; Folate biosynthesis; Porphyrin metabolism; Terpenoid backbone biosynthesis; Carotenoid biosynthesis; Pinene, camphor and geraniol degradation; Nitrogen metabolism; Sulfur metabolism; Caprolactam degradation; Degradation of flavonoids; Biosynthesis of various plant secondary metabolites; Biosynthesis of unsaturated fatty acids
